Carotenoid biosynthesis in an organism or community that the file does not name
Subsystem of iCZ843_M_2 (abzuniga22/gem3), a genome-scale metabolic model of an organism or community that the file does not name. It holds 23 reactions and 11 genes.
The model file names no subsystems; reactions are grouped by the subsystem or pathway that their identifiers have in BiGG, VMH, KEGG or MetaCyc, so a group may be only a fragment of its pathway.

- alpha-Carotene + H+ + Nicotinamide adenine dinucleotide phosphate - reduced + O2 -> H2O + Nicotinamide adenine dinucleotide phosphate + Zeinoxanthin in the thylakoid. alpha-carotene hydroxylase (zeinoxanthin forming) (EC 1.14.99), encoded by maker_Scaffold_1824-augustus-gene-0.9.
- H+ + Nicotinamide adenine dinucleotide phosphate - reduced + O2 + Zeinoxanthin -> H2O + Lutein + Nicotinamide adenine dinucleotide phosphate in the thylakoid. zeinoxanthin hydroxylase (EC 1.14.99.45), encoded by (augustus_masked_Scaffold_777-abinit-gene-0.7) or (maker_Scaffold_648-augustus-gene-0.90) or (maker_Scaffold_67-augustus-gene-0.72).
- H+ + Lutein + Nicotinamide adenine dinucleotide phosphate - reduced + O2 <-> H2O + Loroxanthin + Nicotinamide adenine dinucleotide phosphate in the thylakoid. lutein hydroxylase, no gene assigned.
- alpha-Carotene + H+ + Nicotinamide adenine dinucleotide phosphate - reduced + O2 -> alpha-Cryptoxanthin + H2O + Nicotinamide adenine dinucleotide phosphate in the thylakoid. alpha-carotene hydroxylase (alpha-cryptoxanthin forming) (EC 1.14.99), encoded by (augustus_masked_Scaffold_777-abinit-gene-0.7) or (maker_Scaffold_648-augustus-gene-0.90) or (maker_Scaffold_67-augustus-gene-0.72).
- alpha-Cryptoxanthin + H+ + Nicotinamide adenine dinucleotide phosphate - reduced + O2 -> H2O + Lutein + Nicotinamide adenine dinucleotide phosphate in the thylakoid. cryptoxanthin hydroxylase (EC 1.14.99.45), encoded by maker_Scaffold_1824-augustus-gene-0.9.
- gamma-Carotene <-> beta-Carotene in the thylakoid. lycopene cyclase (beta-carotene producing) (EC 5.5.1.19), encoded by maker_Scaffold_308-augustus-gene-0.94.
- beta-Carotene + H+ + Nicotinamide adenine dinucleotide phosphate - reduced + O2 <-> beta-Cryptoxanthin + H2O + Nicotinamide adenine dinucleotide phosphate in the thylakoid. beta-carotene hydroxylase, encoded by maker_Scaffold_1824-augustus-gene-0.9.
- beta-Cryptoxanthin + H+ + Nicotinamide adenine dinucleotide phosphate - reduced + O2 <-> H2O + Nicotinamide adenine dinucleotide phosphate + Zeaxanthin in the thylakoid. beta-Cryptoxanthin hydroxylase, encoded by maker_Scaffold_1824-augustus-gene-0.9.
- Antheraxanthin + Ascorbate <-> Dehydroascorbate + H2O + Zeaxanthin in the thylakoid. antheraxanthin:ascorbate oxidoreductase (EC 1.23.5.1), encoded by genemark_Scaffold_608-abinit-gene-0.22.
- Ascorbate + Violaxanthin <-> Antheraxanthin + Dehydroascorbate + H2O in the thylakoid. violaxanthin:ascorbate oxidoreductase (EC 1.23.5.1), encoded by genemark_Scaffold_608-abinit-gene-0.22.
- Antheraxanthin + H+ + Nicotinamide adenine dinucleotide phosphate - reduced + O2 -> H2O + Nicotinamide adenine dinucleotide phosphate + Violaxanthin in the thylakoid. antheraxanthin,NADH:oxygen oxidoreductase (EC 1.14.13.90), encoded by maker_Scaffold_198-snap-gene-0.165.
- Violaxanthin <-> Neoxanthin in the thylakoid. neoxanthin synthase (EC 5.3.99.9), encoded by (maker_Scaffold_308-augustus-gene-0.94) or (maker_Scaffold_143-augustus-gene-0.218).
- H+ + Nicotinamide adenine dinucleotide phosphate - reduced + O2 + Zeaxanthin -> Antheraxanthin + H2O + Nicotinamide adenine dinucleotide phosphate in the thylakoid. zeaxanthin,NADH:oxygen oxidoreductase (EC 1.14.13.90), encoded by maker_Scaffold_198-snap-gene-0.165.
- beta-Carotene + O2 <-> Echinenone + H2O in the thylakoid. beta-carotene ketolase, encoded by maker_Scaffold_1065-augustus-gene-0.34.
- 2 Geranylgeranyl diphosphate -> 2 H+ + Phytoene + 2 Diphosphate in the chloroplast. phytoene synthase, encoded by maker_Scaffold_13-augustus-gene-0.157.
- Phytoene + oxidized plastoquinone <-> Phytofluene + reduced plastoquinone in the chloroplast. phytoene desaturase (1), encoded by maker_Scaffold_134-augustus-gene-0.159.
- Phytofluene + oxidized plastoquinone <-> reduced plastoquinone + zeta-Carotene in the chloroplast. phytoene desaturase (2), encoded by maker_Scaffold_134-augustus-gene-0.159.
- Neurosporene + O2 + reduced plastoquinone <-> 2 H2O + Lycopene + oxidized plastoquinone in the chloroplast. Neurosporene oxidoreductase, encoded by maker_Scaffold_134-augustus-gene-0.159.
- Lycopene <-> delta-Carotene in the chloroplast. lycopene cyclase (delta-carotene producing) (EC 5.5.1.18), encoded by maker_Scaffold_143-augustus-gene-0.218.
- delta-Carotene <-> alpha-Carotene in the chloroplast. lycopene cyclase (alpha-carotene producing) (EC 5.5.1.19), encoded by maker_Scaffold_308-augustus-gene-0.94.
- delta-Carotene <-> epsilon-Carotene in the chloroplast. lycopene cyclase (epsilon-carotene producing) (EC 5.5.1.18), encoded by maker_Scaffold_143-augustus-gene-0.218.
- Lycopene <-> gamma-Carotene in the chloroplast. lycopene cyclase (gamma-carotene producing) (EC 5.5.1.19), encoded by maker_Scaffold_308-augustus-gene-0.94.
- O2 + reduced plastoquinone + zeta-Carotene <-> 2 H2O + Neurosporene + oxidized plastoquinone in the chloroplast. zeta-carotene desaturase, encoded by maker_Scaffold_134-augustus-gene-0.159.